One subsystem of AGORA2 Streptococcus agalactiae GB00904, a genome-scale metabolic model of Streptococcus agalactiae GB00904, version 2.01: 8 reactions and 6 genes.

1. geranylgeranyltranstransferase, EC 2.5.1.81
   2-trans,6-trans,10-trans-geranylgeranyl diphosphate(3-) + Isopentenyl diphosphate => all-trans-Pentaprenyl diphosphate + Diphosphate  (cytosol)
   Genes: SAG0354_RS117495
   MetaNetX MNXR71442

2. trans-pentaprenyltranstransferase, EC 2.5.1.90
   Isopentenyl diphosphate + all-trans-Pentaprenyl diphosphate => all-trans-Hexaprenyl diphosphate + Diphosphate  (cytosol)
   Genes: SAG0354_RS117495
   MetaNetX MNXR74519

3. trans-hexaprenyltranstransferase, EC 2.5.1.30
   all-trans-Hexaprenyl diphosphate + Isopentenyl diphosphate => all-trans-Heptaprenyl diphosphate + Diphosphate  (cytosol)
   Genes: SAG0354_RS117495 and unknown gene
   MetaNetX MNXR69238

4. all-trans-Heptaprenyltransferase, EC 2.5.1.90
   all-trans-Heptaprenyl diphosphate + Isopentenyl diphosphate => all-trans-Octaprenyl diphosphate + Diphosphate  (cytosol)
   MetaNetX MNXR74518

5. dimethylallyl-diphosphate:leachianone-G 2-dimethylallyltransferase
   Dimethylallyl diphosphate + Leachianone G <=> Diphosphate + Sophoraflavanone G  (cytosol)
   Genes: SAG0354_RS119690

6. 2-C-methyl-D-erythritol 4-phosphate cytidylyltransferase, EC 2.7.7.60
   2-C-methyl-D-erythritol 4-phosphate + CTP + H+ => 4-(cytidine 5-diphospho)-2-C-methyl-D-erythritol + Diphosphate  (cytosol)
   Genes: WP_001865311.1 or SAG0354_RS113525
   MetaNetX MNXR69431

7. 4-(cytidine 5-diphospho)-2-C-methyl-D-erythritol kinase, EC 2.7.1.148
   4-(cytidine 5-diphospho)-2-C-methyl-D-erythritol + ATP => 2-phospho-4-(cytidine 5-diphospho)-2-C-methyl-D-erythritol + ADP + H+  (cytosol)
   Genes: SAG0354_RS119770
   MetaNetX MNXR1102

8. S-prenyl-L-cysteine:oxygen oxidoreductase
   H2O + O2 + Prenyl-L-cysteine => L-cysteine + Hydrogen peroxide + Prenal  (cytosol)
   Genes: WP_000438899.1

Subsystem: Terpenoid backbone biosynthesis